One subsystem of iAH991_rebuilt (Unsaif/metabolic_modelling_advancements), a genome-scale metabolic model of Bacteroides thetaiotaomicron VPI-5482: 13 reactions and 15 genes.

1. ATP phosphoribosyltransferase, EC 2.4.2.17
   ATP(4-) + 5-Phospho-alpha-D-ribose 1-diphosphate => Diphosphate + 1-(5-Phosphoribosyl)-ATP  (cytosol)
   Genes: BT_0200

2. phosphoribosyl-ATP pyrophosphatase, EC 3.6.1.31
   H2O + 1-(5-Phosphoribosyl)-ATP => H+ + Diphosphate + 1-(5-Phosphoribosyl)-AMP  (cytosol)
   Genes: BT_1377

3. phosphoribosyl-AMP cyclohydrolase, EC 3.5.4.19
   H2O + 1-(5-Phosphoribosyl)-AMP => 1-(5-Phosphoribosyl)-5-[(5-phosphoribosylamino)methylideneamino]imidazole-4-carboxamide  (cytosol)
   Genes: BT_1377

4. 1-(5-phosphoribosyl)-5-[(5-phosphoribosylamino) methylideneamino)imidazole-4-carboxamide isomerase, EC 5.3.1.16
   1-(5-Phosphoribosyl)-5-[(5-phosphoribosylamino)methylideneamino]imidazole-4-carboxamide <=> 5-[(5-phospho-1-deoxyribulos-1-ylamino)methylideneamino]-1-(5-phosphoribosyl)imidazole-4-carboxamide  (cytosol)
   Genes: BT_1379

5. Imidazole-glycerol-3-phosphate synthase, EC 2.4.2.-
   L-Glutamine + 5-[(5-phospho-1-deoxyribulos-1-ylamino)methylideneamino]-1-(5-phosphoribosyl)imidazole-4-carboxamide => H+ + L-Glutamate + 5-Amino-1-(5-Phospho-D-ribosyl)imidazole-4-carboxamide + D-erythro-1-(Imidazol-4-yl)glycerol 3-phosphate  (cytosol)
   Genes: BT_1378 and BT_1380

6. imidazoleglycerol-phosphate dehydratase, EC 4.2.1.19
   D-erythro-1-(Imidazol-4-yl)glycerol 3-phosphate => H2O + 3-(Imidazol-4-yl)-2-oxopropyl phosphate  (cytosol)
   Genes: BT_0203

7. Histidinol-phosphate aminotransferase (EC 2.6.1.9)
   2-Oxoglutarate + L-Histidinol phosphate <=> L-Glutamate + 3-(Imidazol-4-yl)-2-oxopropyl phosphate  (cytosol)
   Genes: BT_0202

8. hydrolysis of L-Carnosine for uptake, EC 3.4.13.20, 3.4.13.18
   H2O + carnosine <=> L-Histidine + beta-Alanine  (cytosol)
   Genes: BT_4045 or BT_1615
   Evidence: PMID 3543210, 12663928

9. Histidine ammonia-lyase (EC 4.3.1.3)
   L-Histidine => Ammonium + Urocanate  (cytosol)
   Genes: BT_2690

10. urocanase, EC 4.2.1.49
   H2O + Urocanate => 4-Imidazolone-5-propanoate  (cytosol)
   Genes: BT_2694

11. imidazolonepropionase, EC 3.5.2.7
   H2O + 4-Imidazolone-5-propanoate => H+ + N-Formimidoyl-L-glutamate  (cytosol)
   Genes: BT_2692

12. histidinol-phosphatase, EC 3.1.3.15
   H2O + L-Histidinol phosphate => phosphate + L-Histidinol  (cytosol)
   Genes: BT_0203 or BT_1478 or BT_4257

13. histidinol dehydrogenase, EC 1.1.1.23
   H2O + 2 NAD+ + L-Histidinol => 3 H+ + 2 NADH + L-Histidine  (cytosol)
   Genes: BT_0201

Subsystem: Histidine Metabolism